Pathway: Folate transport and metabolism - Streptomyces sp. BRB040
KEGG pathway stbr04981
Organism: Streptomyces sp. BRB040 (Prokaryotes > Bacteria > Actinomycetota > Streptomyces)
Projected from a reference pathway through KEGG orthologs, so not all of it need apply to this organism.
Only part of this genome's gene assignments is listed here.
Class: Organismal Systems > Digestive system

Genes:
  mmuM (ABDE16_07535): homocysteine S-methyltransferase [K00547; EC 2.1.1.10]
  metH (ABDE16_29420): 5-methyltetrahydrofolate--homocysteine methyltransferase [K00548; EC 2.1.1.13]
